Purine metabolism in Campylobacter fetus subsp. testudinum Sp3
Subsystem of 1244529.3 (emmamglass/PATHGENN), a genome-scale metabolic model of Campylobacter fetus subsp. testudinum Sp3. It holds 62 reactions and 60 genes.
The model file names no subsystems; reactions are grouped by the subsystem or pathway that their identifiers have in BiGG, VMH, KEGG or MetaCyc, so a group may be only a fragment of its pathway.
The model names genes by KEGG entries, such as sulr:B649_05835. These are probably homologs, not this organism's own genes.

1. Adenylate Cyclase, Nucleus (rxn35429_c), EC 4.6.1.1
   ATP => PPi + cAMP + H+  (cytosol)
   Genes: sulr:B649_05835 or cuh:BJN34_13380 or caa:Caka_1493 or rhl:LPU83_pLPU83d0820 or len:LEP3755_10520

2. Adenosine 3',5'-Phosphate 5'-Nucleotidohydrolase, Nucleus (rxn35432_c), EC 3.1.4.17, 3.1.4.53
   H2O + cAMP => AMP + H+  (cytosol)
   Genes: nga:Ngar_c25140

3. Guanylate Cyclase, Nucleus (rxn35443_c), EC 4.6.1.1, 4.6.1.2
   GTP => cGMP + PPi + H+  (cytosol)
   Genes: sulr:B649_05835 or cuh:BJN34_13380 or caa:Caka_1493 or rhl:LPU83_pLPU83d0820 or len:LEP3755_10520

4. 5-carboxyamino-1-(5-phospho-D-ribosyl)imidazole carboxymutase (rxn05115_c), EC 5.4.99.18
   5'-Phosphoribosyl-4-carboxy-5-aminoimidazole => 5-phosphoribosyl-5-carboxyaminoimidazole + H+  (cytosol)
   Genes: camp:CFT03427_1028

5. 5'-Nucleotidase (rxn31973_c), EC 3.1.3.5
   AMP + H2O => Adenosine + Phosphate  (cytosol)
   Genes: camp:CFT03427_1697 or cfp:CR44_01670 or mdv:C5Q96_06450

6. Sulfate Adenylyltransferase (rxn33490_c), EC 2.7.7.4
   APS + PPi => Sulfate + ATP  (cytosol)
   Genes: camp:CFT03427_0416 or rpe:RPE_1761 or bra:BRADO1063 or paco:AACT_2993 or bbt:BBta_6984 or pmob:HG718_01310 or cad:Curi_c25190 or ccoi:YSU_00810 or fpla:A4U99_03100

7. 3.6.4.9-RXN (rxn38233_c), EC 3.6.1.15, 3.6.1.3, 3.6.1.5
   H2O + ATP => ADP + Phosphate + H+  (cytosol)
   Genes: rub:GBA63_18945 or camp:CFT03427_1383 or dde:Dde_0495 or camp:CFT03427_0429

8. Gtp Diphosphokinase (rxn33193_c), EC 2.7.6.5
   ATP + GTP <=> Guanosine 5'-triphosphate,3'-diphosphate + AMP + 2 H+  (cytosol)
   Genes: camp:CFT03427_1183

9. Guanosine-5'-Triphosphate,3'-Diphosphate Pyrophosphatase (rxn33412_c), EC 3.6.1.11, 3.6.1.40
   H2O + Guanosine 5'-triphosphate,3'-diphosphate => Phosphate + H+ + Guanosine 3',5'-bis(diphosphate)  (cytosol)
   Genes: camp:CFT03427_0995 or tav:G4V39_10830 or camp:CFT03427_0252

10. Guanosine-3',5'-bis(diphosphate) 3'-pyrophosphohydrolase (rxn33062_c), EC 3.1.7.2
   Guanosine 3',5'-bis(diphosphate) + H2O => PPi + GDP  (cytosol)
   Genes: camp:CFT03427_1183

11. ADENPRIBOSYLTRAN-RXN (rxn38024_c), EC 2.4.2.7, 2.4.2.8
   PRPP + Adenine => PPi + AMP + H+  (cytosol)
   Genes: syf:Synpcc7942_2454 or camp:CFT03427_1147

12. Diphosphate 5-Phospho-Alpha-D-Ribosyltransferase (rxn32386_c), EC 2.4.2.22, 2.4.2.7, 2.4.2.8
   Guanine + PRPP => PPi + H+ + GMP  (cytosol)
   Genes: syf:Synpcc7942_2454 or camp:CFT03427_1147 or camp:CFT03427_0586

13. Guanylate Kinase (rxn32176_c), EC 2.7.4.8
   GMP + ATP + H+ <=> GDP + ADP  (cytosol)
   Genes: camp:CFT03427_1400

14. 5'-AMP nucleotidase (rxn30908_c), EC 3.1.3.5
   H2O + GMP <=> Guanosine + Phosphate  (cytosol)
   Genes: camp:CFT03427_1697 or cfp:CR44_01670 or mdv:C5Q96_06450

15. 1-(5'-Phosphoribosyl)-5-Amino-4-Imidazolecarboxamide:Pyrophosphate Phosphoribosyltransferase (rxn03039_c), EC 2.4.2.7
   5-Amino-4-imidazolecarboxyamide + PRPP => AICAR + PPi + H+  (cytosol)
   Genes: syf:Synpcc7942_2454 or camp:CFT03427_1147

16. 6-N-(1,2-Dicarboxyethyl)Amp Amp-Lyase (rxn35698_c), EC 4.3.2.2
   SAICAR <=> Fumarate + AICAR  (cytosol)
   Genes: camp:CFT03427_1758

17. 6-N-(1,2-dicarboxyethyl)AMP AMP-lyase (rxn27708_c), EC 4.3.2.2
   Adenylosuccinate <=> AMP + Fumarate  (cytosol)
   Genes: camp:CFT03427_1758

18. 10-Formyltetrahydrofolate:5'-phosphoribosyl-5-amino-4- (rxn27692_c), EC 2.1.2.3
   10-Formyltetrahydrofolate + AICAR <=> FAICAR + Tetrahydrofolate  (cytosol)
   Genes: camp:CFT03427_0563

19. Phosphoribosylglycinamide Formyltransferase (rxn32750_c), EC 2.1.2.2
   10-Formyltetrahydrofolate + GAR <=> H+ + Tetrahydrofolate + N-Formyl-GAR  (cytosol)
   Genes: camp:CFT03427_1640 or pmc:P9515_10891

20. Phosphoribosylformylglycinamidine Synthase (rxn32174_c), EC 6.3.5.3
   H2O + ATP + L-Glutamine + N-Formyl-GAR => ADP + Phosphate + L-Glutamate + H+ + 5'-Phosphoribosylformylglycinamidine  (cytosol)
   Genes: hco:LOKO_01542 or tnr:Thena_1233 or cby:CLM_2887

21. Phosphoribosylformylglycinamidine Cyclo-Ligase (rxn32851_c), EC 6.3.3.1
   5'-Phosphoribosylformylglycinamidine + ATP <=> AIR + ADP + Phosphate + H+  (cytosol)
   Genes: camp:CFT03427_1716

22. IMP 1,2-hydrolase (decyclizing) (rxn30710_c), EC 2.1.2.3, 3.5.4.10
   FAICAR => H2O + IMP  (cytosol)
   Genes: camp:CFT03427_0563

23. 5'-AMP nucleotidase (rxn30907_c), EC 3.1.3.5, 3.1.3.99
   IMP + H2O <=> Inosine + Phosphate  (cytosol)
   Genes: camp:CFT03427_1697 or cfp:CR44_01670 or mdv:C5Q96_06450

24. ADENYLOSUCCINATE-SYNTHASE-RXN (rxn27686_c), EC 6.3.4.4
   GTP + L-Aspartate + IMP => Adenylosuccinate + Phosphate + GDP + 2 H+  (cytosol)
   Genes: camp:CFT03427_0379

25. IMP dehydrogenase (rxn27944_c), EC 1.1.1.205
   H2O + NAD + IMP <=> NADH + H+ + XMP  (cytosol)
   Genes: fcn:FN3523_0610 or camp:CFT03427_0615

26. Xanthosine 5'-Phosphate Phosphohydrolase (rxn33762_c), EC 3.1.3.5
   XMP + H2O => Xanthosine + Phosphate  (cytosol)
   Genes: camp:CFT03427_1697 or cfp:CR44_01670 or mdv:C5Q96_06450

27. Gmp Synthetase (rxn27919_c), EC 6.3.4.1, 6.3.5.2
   ATP + NH3 + XMP => PPi + AMP + 3 H+ + GMP  (cytosol)
   Genes: sula:BFU36_10930 or camp:CFT03427_1241

28. GMP synthase (rxn38134_c), EC 6.3.5.2
   H2O + ATP + L-Glutamine + XMP => PPi + AMP + L-Glutamate + 3 H+ + GMP  (cytosol)
   Genes: sula:BFU36_10930 or camp:CFT03427_1241

29. APS:ATP adenylyltransferase (rxn35431_c), EC 2.7.7.53
   ATP + APS => AppppA + Sulfate + H+  (cytosol)
   Genes: marm:YQ22_15820 or camp:CFT03427_0644

30. P1,P4-Bis(5'-Adenosyl)-Tetraphosphate Adenylohydrolase (rxn00133_c), EC 3.6.1.17, 3.6.1.61
   H2O + AppppA <=> ATP + AMP + H+  (cytosol)
   Genes: nox:C5F49_07400

31. ADP:ATP adenylyltransferase (rxn35428_c), EC 2.7.7.53
   ATP + ADP => Phosphate + H+ + AppppA  (cytosol)
   Genes: marm:YQ22_15820 or camp:CFT03427_0644

32. 2'-Deoxyguanosine 5'-diphosphate:oxidized-thioredoxin (rxn30429_c), EC 1.17.4.1
   GDP + trdrd <=> H2O + dGDP + trdox  (cytosol)
   Genes: camp:CFT03427_0027 or fma:FMG_1316 or camp:CFT03427_1759

33. Dgmp Phosphotransferase (rxn32939_c), EC 2.7.4.12, 2.7.4.8
   dGMP + ATP + H+ <=> dGDP + ADP  (cytosol)
   Genes: camp:CFT03427_1400

34. dATP:pyruvate O2-phosphotransferase (rxn35430_c), EC 2.7.1.40
   Phosphoenolpyruvate + H+ + dGDP <=> dGTP + Pyruvate  (cytosol)
   Genes: camp:CFT03427_0633

35. GTP:pyruvate 2-O-phosphotransferase (rxn35442_c), EC 2.7.1.40
   GDP + Phosphoenolpyruvate + H+ <=> Pyruvate + GTP  (cytosol)
   Genes: camp:CFT03427_0633

36. dATP:pyruvate 2-O-phosphotransferase (rxn35439_c), EC 2.7.1.40
   Phosphoenolpyruvate + H+ + dADP <=> dATP + Pyruvate  (cytosol)
   Genes: camp:CFT03427_0633

37. Dadp Phosphotransferase (rxn31847_c), EC 2.7.4.6
   ATP + dADP <=> ADP + dATP  (cytosol)
   Genes: camp:CFT03427_0240

38. 2'-Deoxyguanosine 5'-triphosphate diphosphohydrolase (rxn32974_c), EC 3.6.1.-, 3.6.1.19
   H2O + dGTP => PPi + 2 H+ + dGMP  (cytosol)
   Genes: cfp:CR44_01415

39. 2'-Deoxyguanosine 5'-monophosphate phosphohydrolase (rxn32378_c), EC 3.1.3.5
   H2O + dGMP => Deoxyguanosine + Phosphate  (cytosol)
   Genes: camp:CFT03427_1697 or cfp:CR44_01670 or fsa:C5Q98_00870 or mdv:C5Q96_06450

40. Dgdp Phosphotransferase (rxn33383_c), EC 2.7.4.6
   ATP + dGDP <=> ADP + dGTP  (cytosol)
   Genes: camp:CFT03427_0240

41. 2'-Deoxyadenosine 5'-diphosphate:oxidized-thioredoxin (rxn30428_c), EC 1.17.4.1
   ADP + trdrd <=> dADP + H2O + trdox  (cytosol)
   Genes: camp:CFT03427_0027 or fma:FMG_1316 or camp:CFT03427_1759

42. Atp:Damp Phosphotransferase (rxn32473_c), EC 2.7.4.11, 2.7.4.3
   ATP + H+ + dAMP <=> ADP + dADP  (cytosol)
   Genes: camp:CFT03427_1175

43. Adenylylsulfate Kinase (rxn27688_c), EC 2.7.1.25
   ATP + APS <=> 3-phosphoadenylylsulfate + ADP + H+  (cytosol)
   Genes: rpe:RPE_1761 or bra:BRADO1063 or bbt:BBta_6984 or pmob:HG718_01310 or cad:Curi_c25190 or fpla:A4U99_03100

44. Adenylokinase (rxn27685_c), EC 2.7.4.3
   ATP + AMP + H+ <=> 2 ADP  (cytosol)
   Genes: camp:CFT03427_1175

45. Phosphoribosylaminoimidazole-Succinocarboxamide Synthetase (rxn37546_c), EC 6.3.2.6
   ATP + L-Aspartate + 5'-Phosphoribosyl-4-carboxy-5-aminoimidazole => ADP + Phosphate + 2 H+ + SAICAR  (cytosol)
   Genes: camp:CFT03427_0938

46. GTP diphosphohydrolase (diphosphate-forming) (rxn33568_c), EC 3.6.1.19, 3.6.1.8
   H2O + GTP => PPi + 2 H+ + GMP  (cytosol)
   Genes: cfp:CR44_01415

47. Glutamine Ribosylpyrophosphate 5-Phosphate Amidotransferase (rxn28100_c), EC 2.4.2.14
   H2O + L-Glutamine + PRPP => 5-Phosphoribosylamine + PPi + L-Glutamate + H+  (cytosol)
   Genes: camp:CFT03427_0305

48. Phosphoribosylglycinamide Synthetase (rxn27916_c), EC 6.3.4.13
   ATP + Glycine + 5-Phosphoribosylamine => ADP + Phosphate + H+ + GAR  (cytosol)
   Genes: cfp:CR44_06250

49. ATP:IDP phosphotransferase (rxn33573_c), EC 2.7.4.6
   ATP + IDP <=> ADP + ITP  (cytosol)
   Genes: camp:CFT03427_0240

50. Inosine 5'-triphosphate pyrophosphohydrolase (rxn32148_c), EC 3.6.1.-, 3.6.1.19, 3.6.1.8
   ITP + H2O => PPi + 2 H+ + IMP  (cytosol)
   Genes: cfp:CR44_01415

51. ATP:ADP phosphatransferase (rxn14393_c)
   =>
   Genes: camp:CFT03427_0240 Closed in the default model.

52. Gdp Phosphotransferase (rxn33024_c), EC 2.7.4.6
   ATP + GDP <=> ADP + GTP  (cytosol)
   Genes: camp:CFT03427_0240

53. Atp:Didp Phosphotransferase (rxn02517_c), EC 2.7.4.6
   dIDP + ATP <=> dITP + ADP  (cytosol)
   Genes: camp:CFT03427_0240

54. 2'-Deoxyinosine-5'-triphosphate pyrophosphohydrolase (rxn02518_c), EC 3.6.1.-, 3.6.1.19
   dITP + H2O => dIMP + PPi + 2 H+  (cytosol)
   Genes: cfp:CR44_01415

55. Xmp:Pyrophosphate Phosphoribosyltransferase (rxn33365_c), EC 2.4.2.22, 2.4.2.8
   XAN + PRPP => PPi + H+ + XMP  (cytosol)
   Genes: camp:CFT03427_0586

56. ATP Pyrophosphatase (rxn33891_c), EC 3.6.1.8
   H2O + ATP => PPi + AMP + 2 H+  (cytosol)
   Genes: nah:F5544_28270

57. P1,P4-Bis(5'-nucleosyl)-tetraphosphate nucleotidohydrolase (rxn02020_c), EC 3.6.1.17
   XppppX + H2O => H+ + XMP + XTP  (cytosol)
   Genes: nox:C5F49_07400

58. XTP pyrophosphohydrolase (rxn01962_c), EC 3.6.1.-, 3.6.1.19, 3.6.1.66
   XTP + H2O => PPi + 2 H+ + XMP  (cytosol)
   Genes: cfp:CR44_01415

59. Bis(5'-Nucleosyl)-Tetraphosphatase (Asymmetrical) (rxn32324_c), EC 3.6.1.17
   GppppG + H2O => GTP + H+ + GMP  (cytosol)
   Genes: nox:C5F49_07400

60. Adp-Ribose Pyrophosphatase (rxn28560_c), EC 3.6.1.-, 3.6.1.13, 3.6.1.21
   ADPribose + H2O => AMP + 2 H+ + ribose-5-phosphate  (cytosol)
   Genes: flm:MY04_0599

61. 2'-Deoxyadenosine 5'-monophosphate phosphohydrolase (rxn33474_c), EC 3.1.3.5
   dAMP + H2O => Deoxyadenosine + Phosphate  (cytosol)
   Genes: camp:CFT03427_1697 or cfp:CR44_01670 or fsa:C5Q98_00870 or mdv:C5Q96_06450

62. ATP:deoxyadenosine 5'-phosphotransferase (rxn01508_c), EC 2.7.1.76
   ATP + Deoxyadenosine <=> ADP + H+ + dAMP  (cytosol)

Genes: sulr:B649_05835, cuh:BJN34_13380, caa:Caka_1493, rhl:LPU83_pLPU83d0820, len:LEP3755_10520, camp:CFT03427_1028, camp:CFT03427_1400, camp:CFT03427_1697, cfp:CR44_01670, mdv:C5Q96_06450, fsa:C5Q98_00870, camp:CFT03427_1640, pmc:P9515_10891, camp:CFT03427_0416, rpe:RPE_1761, bra:BRADO1063, paco:AACT_2993, bbt:BBta_6984, pmob:HG718_01310, cad:Curi_c25190, ccoi:YSU_00810, fpla:A4U99_03100, rub:GBA63_18945, camp:CFT03427_1383, dde:Dde_0495, camp:CFT03427_0429, camp:CFT03427_1183, camp:CFT03427_1716, syf:Synpcc7942_2454, camp:CFT03427_1147, camp:CFT03427_0586, marm:YQ22_15820, camp:CFT03427_0644, camp:CFT03427_0379, camp:CFT03427_0995, tav:G4V39_10830, camp:CFT03427_0252, camp:CFT03427_0027, fma:FMG_1316, camp:CFT03427_1759, camp:CFT03427_0633, camp:CFT03427_1758, camp:CFT03427_1175, camp:CFT03427_0938, hco:LOKO_01542, tnr:Thena_1233, cby:CLM_2887, nga:Ngar_c25140, cfp:CR44_01415, camp:CFT03427_0563, sula:BFU36_10930, camp:CFT03427_1241, camp:CFT03427_0305, camp:CFT03427_0240, nah:F5544_28270, cfp:CR44_06250, fcn:FN3523_0610, camp:CFT03427_0615, nox:C5F49_07400, flm:MY04_0599